Ubiquinone and other terpenoid-quinone biosynthesis in Pectobacterium carotovorum
Subsystem of 554.0 (lanl/friendlyNets), a genome-scale metabolic model of Pectobacterium carotovorum. It holds 17 reactions and 20 genes.
The model file names no subsystems; reactions are grouped by the subsystem or pathway that their identifiers have in BiGG, VMH, KEGG or MetaCyc, so a group may be only a fragment of its pathway.

1. L-Tyrosine:2-oxoglutarate aminotransferase (rxn00527_c0), EC 2.6.1.1, 2.6.1.5, 2.6.1.57
   2-Oxoglutarate + L-Tyrosine <-> L-Glutamate + p-hydroxyphenylpyruvate  (cytosol)
   Genes: WP_205947638.1 or WP_205947638.1 or WP_205948006.1 or WP_205947459.1 or WP_205947599.1 or WP_241007300.1 or WP_181846600.1

2. chorismate pyruvate-lyase (4-hydroxybenzoate-forming) (rxn00966_c0), EC 4.1.3.40
   Chorismate -> Pyruvate + 4-Hydroxybenzoate  (cytosol)
   Genes: WP_012773218.1

3. solanesyl-diphosphate:4-hydroxybenzoate nonaprenyltransferase (rxn05034_c0), EC 2.5.1.39
   4-Hydroxybenzoate + Solanesyl diphosphate -> Nonaprenyl-4-hydroxybenzoate + PPi + H+  (cytosol)
   Genes: WP_205947110.1

4. all-trans-octaprenyl-diphosphate:4-hydroxybenzoate 3-octaprenyltransferase (rxn03893_c0), EC 2.5.1.-, 2.5.1.39
   4-Hydroxybenzoate + Farnesylfarnesylgeraniol -> 3-Octaprenyl-4-hydroxybenzoate + PPi + H+  (cytosol)
   Genes: WP_205947110.1

5. 3-octaprenyl-4-hydroxybenzoate carboxy-lyase (rxn03393_c0), EC 4.1.1.-
   H+ + 3-Octaprenyl-4-hydroxybenzoate -> 2-Octaprenylphenol + CO2  (cytosol)
   Genes: WP_180778850.1

6. rxn03394 (rxn03394_c0), EC 1.14.13.-
   NADPH + O2 + H+ + 2-Octaprenylphenol -> 2-Octaprenyl-6-hydroxyphenol + H2O + NADP  (cytosol)
   Genes: WP_205947155.1

7. S-adenosyl-L-methionine:3-(all-trans-octaprenyl)benzene-1,2-diol 2-O-methyltransferase (rxn03395_c0), EC 2.1.1.222
   S-Adenosyl-L-methionine + 2-Octaprenyl-6-hydroxyphenol <-> 2-Octaprenyl-6-methoxyphenol + S-Adenosyl-homocysteine + H+  (cytosol)
   Genes: WP_015839392.1 or WP_015839392.1

8. 3-demethylubiquinone-9 3-o-methyltransferase (rxn11946_c0), EC 2.1.1.64
   2-Octaprenyl-3-methyl-5-hydroxy-6-methoxy-1,4-benzoquinone + S-Adenosyl-L-methionine <-> S-Adenosyl-homocysteine + H+ + Ubiquinone-8  (cytosol)
   Genes: WP_015839392.1 or WP_015839392.1

9. rxn03396 (rxn03396_c0), EC 1.14.13.-
   NADPH + O2 + 2-Octaprenyl-6-methoxyphenol -> H2O + NADP + H+ + 2-Octaprenyl-6-methoxy-1,4-benzoquinone  (cytosol)
   Genes: WP_205947154.1

10. rxn03397_c0, EC 2.1.1.201
   2-Octaprenyl-6-methoxy-1,4-benzoquinone + S-Adenosyl-L-methionine -> 2-Octaprenyl-3-methyl-6-methoxy-1,4-benzoquinone + S-Adenosyl-homocysteine + H+  (cytosol)
   Genes: WP_015842148.1

11. 2-Octaprenyl-3-methyl-6-methoxy-1,4-benzoquinone ,NADPH2:oxygen oxidoreductase (rxn04139_c0), EC 1.14.13.-
   NADPH + O2 + H+ + 2-Octaprenyl-3-methyl-6-methoxy-1,4-benzoquinone -> H2O + NADP + 2-Octaprenyl-3-methyl-5-hydroxy-6-methoxy-1,4-benzoquinone  (cytosol)
   Genes: WP_205946908.1

12. Chorismate hydroxymutase (rxn01258_c0), EC 5.4.4.2, 5.4.99.6
   Chorismate <-> Isochorismate  (cytosol)
   Genes: WP_205947147.1 or WP_205947147.1 or WP_205946933.1 or WP_205946933.1

13. 2-succinyl-5-enolpyruvyl-6-hydroxy-3-cyclohexene-1-carboxylate synthase (rxn11702_c0), EC 2.2.1.9
   2-Oxoglutarate + H+ + Isochorismate -> 2-Succinyl-5-enolpyruvyl-6-hydroxy-3-cyclohexene-1-carboxylate + CO2  (cytosol)
   Genes: WP_205946932.1

14. 2-succinyl-6-hydroxy-2,4-cyclohexadiene-1-carboxylate synthase (rxn11703_c0), EC 4.2.99.20
   2-Succinyl-5-enolpyruvyl-6-hydroxy-3-cyclohexene-1-carboxylate -> Pyruvate + SHCHC  (cytosol)

15. (1R,6R)-6-hydroxy-2-succinylcyclohexa-2,4-diene-1-carboxylate hydrolyase (2-succinylbenzoate-forming) (rxn02832_c0), EC 4.2.1.113
   SHCHC -> H2O + Succinylbenzoate  (cytosol)
   Genes: WP_181844566.1

16. O-Succinylbenzoate:CoA ligase (AMP-forming) (rxn02831_c0), EC 6.2.1.26
   Succinylbenzoate + ATP + CoA -> PPi + AMP + H+ + Succinylbenzoyl-CoA  (cytosol)
   Genes: WP_205946930.1

17. 4-(2-carboxyphenyl)-4-oxobutanoyl-CoA dehydratase (cyclizing) (rxn05024_c0), EC 4.1.3.36
   H+ + Succinylbenzoyl-CoA -> 1,4-Dihydroxy-2-naphthoyl-CoA + H2O  (cytosol)
   Genes: WP_015839401.1